EMBL GEMs Prevotella maculosa DSM 19339 JCM 15638: Anaplerotic Reactions
Organism: Prevotella maculosa DSM 19339 JCM 15638
4 reactions and 3 genes.
The model file names no subsystems; reactions are grouped by the subsystem or pathway that their identifiers have in BiGG, VMH, KEGG or MetaCyc, so a group may be only a fragment of its pathway.

1. Malic enzyme (NADP), EC 1.1.1.40
   L-Malate + NADP+ => CO2 + NADPH + Pyruvate  (cytosol)
   Genes: WP_019967150.1

2. Inorganic diphosphatase, EC 3.6.1.1
   H2O + Diphosphate => H+ + 2 Phosphate  (cytosol)
   Genes: WP_019966850.1

3. Inorganic triphosphatase, EC 3.6.1.25
   H2O + Inorganic triphosphate => H+ + Phosphate + Diphosphate  (cytosol)
   Genes: WP_019966850.1

4. Phosphoenolpyruvate carboxykinase, EC 4.1.1.49
   ATP + Oxaloacetate => ADP + CO2 + Phosphoenolpyruvate  (cytosol)
   Genes: WP_008564374.1

Genes: WP_019967150.1, WP_019966850.1, WP_008564374.1